Metabolite Repair in Escherichia coli (genome 562.29093)
Subsystem of BiGGr 562_29093, a genome-scale metabolic model of Escherichia coli (genome 562.29093). It holds 8 reactions and 2 genes.
The model file names no subsystems; reactions are grouped by the subsystem or pathway that their identifiers have in BiGG, VMH, KEGG or MetaCyc, so a group may be only a fragment of its pathway.

1. NADPHX dehydratase
   ADP(3-) + (S)-NADPHX(4-) => adenosine 5'-monophosphate(2-) + hydron + NADPH(4-) + phosphate  (cytosol)
   Genes: ALAOHMFO_03662

2. NADPH hydratase
   H2O + NADPH(4-) => (R)-NADPHX(4-)  (cytosol)
   Genes: ALAOHMFO_00014

3. NADPHX epimerase
   (R)-NADPHX(4-) <=> (S)-NADPHX(4-)  (cytosol)
   Genes: ALAOHMFO_03662

4. NADPH hydratase
   H2O + NADPH(4-) => (S)-NADPHX(4-)  (cytosol)
   Genes: ALAOHMFO_00014

5. NADH hydratase
   H2O + NADH(2-) => (R)-NADHX(2-)  (cytosol)
   Genes: ALAOHMFO_00014

6. NADHX epimerase
   (S)-NADHX(2-) <=> (R)-NADHX(2-)  (cytosol)
   Genes: ALAOHMFO_03662

7. NADHX dehydratase
   ADP(3-) + (S)-NADHX(2-) => adenosine 5'-monophosphate(2-) + hydron + NADH(2-) + phosphate  (cytosol)
   Genes: ALAOHMFO_03662

8. NADH hydratase
   H2O + NADH(2-) => (S)-NADHX(2-)  (cytosol)
   Genes: ALAOHMFO_00014

Genes: ALAOHMFO_03662, ALAOHMFO_00014